# Cardiolipin Biosynthesis CL(a-13:0/a-25:0/i-17:0/18:2(9Z,11Z))[rac] (SMP0425775)

Organism: Mus musculus
Category: Metabolite Pathway / Metabolic

## Summary
Cardiolipin (CL) is an important component of the inner mitochondrial membrane where it constitutes about 20% of the total lipid composition. It is essential for the optimal function of numerous enzymes that are involved in mitochondrial energy metabolism (Wikipedia). Cardiolipin biosynthesis occurs mainly in the mitochondria, but there also exists an alternative synthesis route for CDP-diacylglycerol that takes place in the endoplasmic reticulum. This second route may supplement this pathway. All membrane-localized enzymes are coloured dark green in the image. First, dihydroxyacetone phosphate (or glycerone phosphate) from glycolysis is used by the cytosolic enzyme glycerol-3-phosphate dehydrogenase [NAD(+)] to synthesize sn-glycerol 3-phosphate. Second, the mitochondrial outer membrane enzyme glycerol-3-phosphate acyltransferase esterifies an acyl-group to the sn-1 position of sn-glycerol 3-phosphate to form 1-acyl-sn-glycerol 3-phosphate (lysophosphatidic acid or LPA). Third, the enzyme 1-acyl-sn-glycerol-3-phosphate acyltransferase converts LPA into phosphatidic acid (PA or 1,2-diacyl-sn-glycerol 3-phosphate) by esterifying an acyl-group to the sn-2 position of the glycerol backbone. PA is then transferred to the inner mitochondrial membrane to continue cardiolipin synthesis. Fourth, magnesium-dependent phosphatidate cytidylyltransferase catalyzes the conversion of PA into CDP-diacylglycerol. Fifth, CDP-diacylglycerol--glycerol-3-phosphate 3-phosphatidyltransferase synthesizes phosphatidylglycerophosphate (PGP). Sixth, phosphatidylglycerophosphatase and protein-tyrosine phosphatase dephosphorylates PGP to form phosphatidylglycerol (PG). Last, cardiolipin synthase catalyzes the synthesis of cardiolipin by transferring a phosphatidyl group from a second CDP-diacylglycerol to PG. It requires a divalent metal cation cofactor.

## References
PMID 3027100, PMID 3755721, PMID 3015943, PMID 1721057, PMID 16682971, PMID 16141072